Mergem of draft translated to metanetx (mergem v1.1.0) (natJimenez/eukaryo_methods): chitin derivatives degradation
Organism: an organism or community that the file does not name
4 reactions and 6 genes.
The model file names no subsystems; reactions are grouped by the subsystem or pathway that their identifiers have in BiGG, VMH, KEGG or MetaCyc, so a group may be only a fragment of its pathway.

reaction | equation | compartment | EC | gene rule | PMID
glucosamine-6-phosphate deaminase | α-D-glucosamine 6-phosphate + H2O <-> β-D-fructofuranose 6-phosphate + ammonium | cytosol | - | gp_EGW__ZERO____ZERO____FIVE____ZERO____FOUR______FOUR____SIX______ONE__ or gp_EGW__ONE____ZERO____TWO____FIVE____TWO______FOUR____SIX______ONE__ | -
N-acetyl-D-glucosamine kinase | N-acetyl-D-glucosamine + ATP -> N-acetyl-D-glucosamine 6-phosphate + H+ + ADP | cytosol | - | gp_EGW__ONE____ONE____ONE____FOUR____THREE______FOUR____SIX______ONE__ | -
N-acetylglucosamine-6-phosphate deacetylase | N-acetyl-D-glucosamine 6-phosphate + H2O -> D-glucosamine 6-phosphate + acetate | cytosol | - | gp_EGW__ZERO____NINE____SEVEN____FIVE____EIGHT______FOUR____SIX______ONE__ or gp_EGW__ZERO____NINE____SEVEN____FIVE____NINE______FOUR____SIX______ONE__ | -
phosphoacetylglucosamine mutase | N-acetyl-D-glucosamine 6-phosphate <-> N-acetyl-α-D-glucosamine 1-phosphate | cytosol | - | gp_EGV__NINE____FOUR____FIVE____ONE____SIX______FOUR____SIX______ONE__ | -

Genes: gp_EGW__ZERO____ZERO____FIVE____ZERO____FOUR______FOUR____SIX______ONE__, gp_EGW__ONE____ZERO____TWO____FIVE____TWO______FOUR____SIX______ONE__, gp_EGW__ONE____ONE____ONE____FOUR____THREE______FOUR____SIX______ONE__, gp_EGW__ZERO____NINE____SEVEN____FIVE____EIGHT______FOUR____SIX______ONE__, gp_EGW__ZERO____NINE____SEVEN____FIVE____NINE______FOUR____SIX______ONE__, gp_EGV__NINE____FOUR____FIVE____ONE____SIX______FOUR____SIX______ONE__